Bisphenol degradation in Bordetella avium (strain 197N)
Subsystem of Path2Models BMID000000141801, a genome-scale metabolic model of Bordetella avium (strain 197N). It holds 1 reaction and 1 gene.
The model assigns no subsystems; reactions are grouped by the KEGG pathway of their KEGG reaction, so a group may be only a fragment of its pathway. Arrows are two-way because the pipeline did not curate directions.

1. 2,4'-dihydroxyacetophenone oxidoreductase (C-C-bond-cleaving) (MNXR7540_i), EC 1.13.11.41
   2 H(+) + 4-hydroxybenzoate + formate <-> 2,4'-dihydroxyacetophenone + dioxygen  (intracellular)
   Genes: MetaCyc_GCKI_497_MONOMER
   KEGG R01305